Pantothenate and CoA biosynthesis - Geobacillus sp. WCH70
KEGG pathway gwc00770
Organism: Geobacillus sp. WCH70 (Prokaryotes > Bacteria > Bacilli > Geobacillus)
The steps and any description are KEGG's general ones. This genome's genes are matched to them by orthology.
Class: Metabolism > Metabolism of cofactors and vitamins

Pantothenate biosynthesis, valine/L-aspartate => pantothenate (module M00119, complete in this genome):
1. L-Valine <=> 3-Methyl-2-oxobutanoic acid. L-Valine + 2-Oxoglutarate <=> 3-Methyl-2-oxobutanoic acid + L-Glutamate (R01214, EC 2.6.1.42). Catalysed by branched-chain amino acid aminotransferase: GWCH70_2597.
2. 3-Methyl-2-oxobutanoic acid => 2-Dehydropantoate. 5,10-Methylenetetrahydrofolate + 3-Methyl-2-oxobutanoic acid + H2O <=> Tetrahydrofolate + 2-Dehydropantoate (R01226, EC 2.1.2.11). Catalysed by 3-methyl-2-oxobutanoate hydroxymethyltransferase: GWCH70_2118.
3. 2-Dehydropantoate <=> (R)-Pantoate. (R)-Pantoate + NADP+ <=> 2-Dehydropantoate + NADPH + H+ (R02472, EC 1.1.1.169). Catalysed by 2-dehydropantoate 2-reductase: GWCH70_1009, GWCH70_0600.
4. New starting compound: L-Aspartate => beta-Alanine. L-Aspartate <=> beta-Alanine + CO2 (R00489, EC 4.1.1.11). Catalysed by aspartate 1-decarboxylase: GWCH70_2116.
5. (R)-Pantoate + beta-Alanine => Pantothenate. ATP + (R)-Pantoate + beta-Alanine <=> AMP + Diphosphate + Pantothenate (R02473, EC 6.3.2.1). Catalysed by pantoate--beta-alanine ligase: GWCH70_2117.

Coenzyme A biosynthesis, pantothenate => CoA (module M00120, complete in this genome):
1. Pantothenate => D-4'-Phosphopantothenate. ATP + Pantothenate <=> ADP + D-4'-Phosphopantothenate (R03018, EC 2.7.1.33). Catalysed by type III pantothenate kinase: GWCH70_0065.
2. D-4'-Phosphopantothenate => (R)-4'-Phosphopantothenoyl-L-cysteine. CTP + D-4'-Phosphopantothenate + L-Cysteine <=> CMP + Diphosphate + (R)-4'-Phosphopantothenoyl-L-cysteine (R04231, EC 6.3.2.5). Catalysed by phosphopantothenoylcysteine decarboxylase / phosphopantothenate---cysteine ligase: GWCH70_1060.
3. (R)-4'-Phosphopantothenoyl-L-cysteine => Pantetheine 4'-phosphate. (R)-4'-Phosphopantothenoyl-L-cysteine <=> Pantetheine 4'-phosphate + CO2 (R03269, EC 4.1.1.36). Catalysed by phosphopantothenoylcysteine decarboxylase / phosphopantothenate---cysteine ligase: GWCH70_1060.
4. Pantetheine 4'-phosphate <=> Dephospho-CoA. ATP + Pantetheine 4'-phosphate <=> Diphosphate + Dephospho-CoA (R03035, EC 2.7.7.3). Catalysed by pantetheine-phosphate adenylyltransferase: GWCH70_1000.
5. Dephospho-CoA => CoA. ATP + Dephospho-CoA <=> ADP + CoA (R00130, EC 2.7.1.24). Catalysed by dephospho-CoA kinase: GWCH70_2671.

Further reactions:
3-Aminopropanal => beta-Alanine. 3-Aminopropanal + NAD+ + H2O <=> beta-Alanine + NADH + H+ (R00904, EC 1.2.1.3). Catalysed by aldehyde dehydrogenase (NAD+): GWCH70_0808.
CoA + Apo-[acyl-carrier protein] => Acyl-carrier protein + Adenosine 3',5'-bisphosphate. CoA + Apo-[acyl-carrier protein] <=> Adenosine 3',5'-bisphosphate + Acyl-carrier protein (R01625, EC 2.7.8.7). Catalysed by holo-[acyl-carrier protein] synthase: GWCH70_0208.
Pyruvate => (S)-2-Acetolactate. (S)-2-Acetolactate + CO2 <=> 2 Pyruvate (R00226, EC 2.2.1.6). Catalysed by acetolactate synthase I/II/III large subunit: GWCH70_2596, GWCH70_0382; acetolactate synthase I/III small subunit: GWCH70_2595.
(S)-2-Acetolactate => (R)-2,3-Dihydroxy-3-methylbutanoate. (R)-2,3-Dihydroxy-3-methylbutanoate + NADP+ <=> (S)-2-Acetolactate + NADPH + H+ (R04439, EC 1.1.1.86). Catalysed by ketol-acid reductoisomerase: GWCH70_2594.
(R)-2,3-Dihydroxy-3-methylbutanoate => 3-Methyl-2-oxobutanoic acid. (R)-2,3-Dihydroxy-3-methylbutanoate <=> 3-Methyl-2-oxobutanoic acid + H2O (R04441, EC 4.2.1.9). Catalysed by dihydroxy-acid dehydratase: GWCH70_2014.
Pantetheine => Pantetheine 4'-phosphate. ATP + Pantetheine <=> ADP + Pantetheine 4'-phosphate (R02971, EC 2.7.1.33). Catalysed by type III pantothenate kinase: GWCH70_0065.
N-((R)-Pantothenoyl)-L-cysteine => (R)-4'-Phosphopantothenoyl-L-cysteine. ATP + N-((R)-Pantothenoyl)-L-cysteine <=> ADP + (R)-4'-Phosphopantothenoyl-L-cysteine (R04391, EC 2.7.1.33). Catalysed by type III pantothenate kinase: GWCH70_0065.

Compounds on the reference map, across all species:
CoA; Pyruvate; L-Aspartate; Adenosine 3',5'-bisphosphate; L-Cysteine; beta-Alanine; Uracil; 3-Methyl-2-oxobutanoic acid; L-Valine; Acyl-carrier protein; 5,6-Dihydrouracil; (R)-Pantoate; Spermine; Pantetheine; Pantothenate; Dephospho-CoA; 2-Dehydropantoate; (R)-4-Dehydropantoate; (R)-3,3-Dimethylmalate; Pantetheine 4'-phosphate; 3-Ureidopropionate; D-4'-Phosphopantothenate; Apo-[acyl-carrier protein]; N-((R)-Pantothenoyl)-L-cysteine; (R)-2,3-Dihydroxy-3-methylbutanoate; (R)-4'-Phosphopantothenoyl-L-cysteine; 3-Aminopropanal; Pantothenol; (S)-2-Acetolactate; (R)-4-Phosphopantoate

Modules complete in this genome:
Valine/isoleucine biosynthesis, pyruvate => valine / 2-oxobutanoate => isoleucine (M00019)
Pantothenate biosynthesis, valine/L-aspartate => pantothenate (M00119)
Coenzyme A biosynthesis, pantothenate => CoA (M00120)

Related pathways:
Glycolysis / Gluconeogenesis; Pyrimidine metabolism; Alanine, aspartate and glutamate metabolism; Cysteine and methionine metabolism; Arginine and proline metabolism; beta-Alanine metabolism; Propanoate metabolism
